# ABC transporters - Bacillus amyloliquefaciens CC178
KEGG pathway bamc02010
Organism: Bacillus amyloliquefaciens CC178 (Prokaryotes > Bacteria > Bacilli > Bacillus)
Derived from the reference map by orthology, which does not show that the pathway is active here.
Class: Environmental Information Processing > Membrane transport

The ATP-binding cassette (ABC) transporters form one of the largest known protein families, and are widespread in bacteria, archaea, and eukaryotes. They couple ATP hydrolysis to active transport of a wide variety of substrates such as ions, sugars, lipids, sterols, peptides, proteins, and drugs. The structure of a prokaryotic ABC transporter usually consists of three components; typically two integral membrane proteins each having six transmembrane segments, two peripheral proteins that bind and hydrolyze ATP, and a periplasmic (or lipoprotein) substrate-binding protein. Many of the genes for the three components form operons as in fact observed in many bacterial and archaeal genomes. On the other hand, in a typical eukaryotic ABC transporter, the membrane spanning protein and the ATP-binding protein are fused, forming a multi-domain protein with the membrane-spanning domain (MSD) and the nucleotide-binding domain (NBD).

Interactions and regulation (reference wiring, genes placed by orthology):
- Orthophosphate is linked to the complex of U471_24070 [pstB]/U471_24080 [pstB] + U471_24090 [pstA] + U471_24100 [pstC] + U471_24110 [pstS] (relation type not given).
- Teichoic acid is linked to the complex of U471_34100 [tagH] + U471_34110 [tagG] (relation type not given).
- Alkanesulfonate is linked to the complex of U471_08860 [ssuB] + U471_08890 [ssuC] + U471_08880 [ssuA] (relation type not given).
- L-Aspartate/L-Glutamate/L-Glutamine is linked to the complex of U471_25460 [peb1A] + U471_25470 [peb1B]/U471_25480 [peb1B] + U471_25450 [peb1C] (relation type not given).
- Molybdate is linked to the complex of U471_31660 [modB] + U471_31650 [modA] (relation type not given).
- L-Cystine is linked to the complex of U471_03370 [tcyC] + U471_03380 [tcyB] + U471_03390 [tcyA] (relation type not given).
- L-Cystine is linked to the complex of U471_31950 [tcyN] + U471_31960 [tcyM] + U471_31970 [tcyL] + U471_31980 [tcyK] + U471_31990 [tcyJ] (relation type not given).
- Bacitracin is linked to the complex of U471_28500 [bceA]/U471_01900 [bceA] + U471_28490 [bceB]/U471_01910 [bceB] (relation type not given).
- L-Arginine/L-Lysine/L-Histidine is linked to the complex of U471_23030 [artP] + U471_23020 [artQ] + U471_23010 [artR] (relation type not given).
- S-Methyl-L-cysteine is linked to the complex of U471_03560 [yxeO] + U471_03550 [yxeN] + U471_03540 [yxeM] (relation type not given).
- Maltose/Maltodextrin is linked to U471_37560 [msmX]/U471_30680 [msmX] (relation type not given).
- Betaine/Choline/L-Proline is linked to the complex of U471_02810 [proV] + U471_02820 [proW] + U471_02830 [proX] (relation type not given).
- Betaine/Choline/L-Proline is linked to the complex of U471_32200 [opuA]/U471_32250 [opuA] + U471_32170 [opuBD] group (U471_32170 [opuBD], U471_32190 [opuBD], U471_32220 [opuBD], U471_32240 [opuBD]) + U471_32180 [opuC]/U471_32230 [opuC] (relation type not given).
- Galactose oligosaccharide/Cyclomaltodextrin/Maltodextrin is linked to U471_37560 [msmX]/U471_30680 [msmX] (relation type not given).
- Melibiose/Raffinose/Isomaltotriose is linked to the complex of U471_37560 [msmX]/U471_30680 [msmX] + U471_28380 [msmG]/U471_30710 [msmG] + U471_28370 [msmF]/U471_30720 [msmF] + U471_28350 [msmE]/U471_30730 [msmE] (relation type not given).
- Mannitol/D-Sorbitol is linked to U471_37560 [msmX]/U471_30680 [msmX] (relation type not given).
- D-Methionine is linked to the complex of U471_30930 [metN] + U471_30910 [metI] + U471_30900 [metQ]/U471_09190 [metQ] (relation type not given).
- Sucrose/Maltose/alpha,alpha-Trehalose is linked to U471_37560 [msmX]/U471_30680 [msmX] (relation type not given).
- Oligopeptide is linked to the complex of U471_11440 [oppF] + U471_11430 [oppD] + U471_11420 [oppC] + U471_11410 [oppB] + U471_11400 [oppA] (relation type not given).
- Dipeptide is linked to the complex of U471_12940 [dppD] + U471_12930 [dppC] + U471_12920 [dppB1] + U471_12950 [dppE] (relation type not given).
- Cellobiose is linked to U471_37560 [msmX]/U471_30680 [msmX] (relation type not given).
- alpha-1,5-L-Arabinobiose/alpha-1,5-L-Arabinotriose/alpha-1,5-L-Arabinotetraose is linked to the complex of U471_37560 [msmX]/U471_30680 [msmX] + U471_26790 [araQ] + U471_26800 [araP] + U471_26810 [araN] (relation type not given).
- Chitobiose is linked to U471_37560 [msmX]/U471_30680 [msmX] (relation type not given).
- D-Glucose/D-Mannose is linked to U471_37560 [msmX]/U471_30680 [msmX] (relation type not given).
- Adenosine/Inosine/Uridine is linked to the complex of U471_10990 [bmpA]/U471_29650 [bmpA] + U471_29690 [nupC] + U471_29670 [nupA] + U471_29680 [nupB] (relation type not given).
- Zinc cation is linked to the complex of U471_02710 [znuC] + U471_02720 [znuB] + U471_02700 [znuA] (relation type not given).
- AI-2/D-Ribose/D-Xylose is linked to the complex of U471_34450 [rbsA] + U471_34460 [rbsC] + U471_34470 [rbsB] (relation type not given).
- Biotin is linked to U471_10490 [bioY]/U471_30150 [bioY] (relation type not given).
- Biotin is linked to the complex of U471_13240 [ecfT]/U471_01470 [ecfT] + U471_01450 [ecfA1] + U471_10490 [bioY]/U471_30150 [bioY] + U471_01460 [ecfA2] (relation type not given).

Genes:
- U471_08880: ssuA [K15553]
- U471_08890: ssuC [K15554]
- U471_08860: ssuB [K15555; EC 7.6.2.14]
- U471_31650: hypothetical protein [K02020]
- U471_31660: molybdate transport system permease protein [K02018]
- U471_02830: opuAC [K02002]
- U471_02820: opuAB [K02001]
- U471_02810: opuAA [K02000; EC 7.6.2.9]
- U471_32180: opuBC [K05845]
- U471_32230: periplasmic transport protein OpuCC [K05845]
- U471_32170: opuBD [K05846]
- U471_32190: opuBB [K05846]
- U471_32220: binding-protein-dependent transport system inner membrane protein OpuCD [K05846]
- U471_32240: opuCB [K05846]
- U471_32200: opuBA [K05847; EC 7.6.2.9]
- U471_32250: hypothetical protein [K05847; EC 7.6.2.9]
- U471_37560: msmX [K10112; EC 7.5.2.-]
- U471_30680: hypothetical protein [K10112; EC 7.5.2.-]
- U471_28350: msmE [K10117]
- U471_30730: hypothetical protein [K10117]
- U471_28370: amyD [K10118]
- U471_30720: multiple sugar transport system permease [K10118]
- U471_28380: amyC [K10119]
- U471_30710: multiple sugar transport system permease [K10119]
- U471_26810: araN [K17234]
- U471_26800: araP [K17235]
- U471_26790: araQ [K17236]
- U471_10990: hypothetical protein [K07335]
- U471_29650: basic membrane protein [K07335]
- U471_29680: ABC transporter permease [K23535]
- U471_29690: branched-chain amino acid transport system / permease component [K23536]
- U471_29670: hypothetical protein [K23537]
- U471_34470: hypothetical protein [K10439]
- U471_34460: ribose transport system permease protein rbsC [K10440]
- U471_34450: rbsA [K10441; EC 7.5.2.7]
- U471_34440: D-ribose pyranase [K06726; EC 5.4.99.62]
- U471_24110: phosphate-binding protein pstS 1 PBP 1 [K02040]
- U471_24100: yqgH [K02037]
- U471_24090: hypothetical protein [K02038]
- U471_24070: phosphate ABC transporter ATP-binding protein [K02036; EC 7.3.2.1]
- U471_24080: phosphate ABC transporter ATP-binding protein [K02036; EC 7.3.2.1]
- U471_25460: glnH [K10039]
- U471_25470: glnM [K10040]
- U471_25480: glnP [K10040]
- U471_25450: hypothetical protein [K10041; EC 7.4.2.1]
- U471_03390: bacterial extracellular solute-binding protein, family 3 [K02424]
- U471_03380: cystine ABC transporter permease [K10009]
- U471_03370: hypothetical protein [K10010; EC 7.4.2.1]
- U471_31990: hypothetical protein [K16956]
- U471_31980: hypothetical protein [K16957]
- U471_31970: hypothetical protein [K16958]
- U471_31960: hypothetical protein [K16959]
- U471_31950: hypothetical protein [K16960; EC 7.4.2.1]
- U471_03540: yxeM [K16961]
- U471_03550: binding-protein-dependent transport system inner membrane component [K16962]
- U471_03560: hypothetical protein [K16963]
- U471_23030: yqiX [K23059]
- U471_23020: binding-protein-dependent transport system inner membrane component [K17077]
- U471_23010: polar amino acid transport system ATP-binding protein [K23060; EC 7.4.2.1]
- U471_30900: D-methionine-binding lipoprotein metQ [K02073]
- U471_09190: hypothetical protein [K02073]
- U471_30910: hypothetical protein [K02072]
- U471_30930: methionine ABC transporter ATP-binding protein [K02071]
- U471_11400: hypothetical protein [K15580]
- U471_11410: peptide ABC transporter permease [K15581]
- U471_11420: hypothetical protein [K15582]
- U471_11430: peptide ABC transporter ATP-binding protein [K15583]
- U471_11440: hypothetical protein [K10823]
- U471_12950: dppE [K16199]
- U471_12920: dipeptide transport system permease protein dppB [K16200]
- U471_12930: peptide/nickel transport system permease protein [K16201]
- U471_12940: hypothetical protein [K16202]
- U471_02700: zinc transport system substrate-binding protein [K09815]
- U471_02720: ABC 3 transport family protein [K09816]
- U471_02710: hypothetical protein [K09817; EC 7.2.2.20]
- U471_10490: hypothetical protein [K03523]
- U471_30150: yuiG [K03523]
- U471_13240: hypothetical protein [K16785]
- U471_01470: ybaF [K16785]
- U471_01450: cobalt transporter ATP-binding subunit [K16786; EC 7.-.-.-]
- U471_01460: ABC efflux transporter ATP-binding protein [K16787; EC 7.-.-.-]
- U471_34110: hypothetical protein [K09692]
- U471_34100: teichoic acid export protein ATP-binding subunit [K09693; EC 7.5.2.4]
- U471_28490: bceB [K11632]
- U471_01910: ABC-type transport system,permease [K11632]
- U471_28500: bceA [K11631]
- U471_01900: peptide ABC transporter ATPase [K11631]
- U471_38260: mrsG [K20460]
- U471_38270: mrsE [K20461]
- U471_38250: mrsF [K20459]
- U471_32150: spaE [K20491]
- U471_32140: spaG [K20492]
- U471_32160: spaF [K20490]
- U471_33670: ftsX-like permease family protein [K09811]
- U471_33680: ABC transporter [K09812]
- U471_28530: hypothetical protein [K16918]
- U471_28550: hypothetical protein [K16919]
- U471_28560: hypothetical protein [K16919]
- U471_28570: hypothetical protein [K16919]
- U471_28580: ABC transporter [K16921]
- U471_28540: ABC transporter [K16920]
- U471_09800: yheI [K18889]
- U471_09810: hypothetical protein [K18890]
- U471_33320: hypothetical protein [K18104; EC 7.6.2.2]
- U471_08260: hypothetical protein [K18887]
- U471_08270: hypothetical protein [K18888]
- U471_37480: cydD [K16012]
- U471_37490: cydC [K16013]
- U471_05710: expZ [K18231]

Compounds on the reference map, across all species:
Orthophosphate; L-Glutamate; D-Glucose; Heme; Manganese; Glycine; Zinc cation; L-Alanine; L-Lysine; L-Aspartate; Glutathione; Sulfate; L-Arginine; L-Glutamine; L-Serine; Copper; L-Ornithine; L-Phenylalanine; Urea; Nitrite; Sucrose; sn-Glycerol 3-phosphate; D-Fructose; Oligopeptide; Dipeptide; Choline; Glycerol; Biotin; D-Ribose; L-Leucine; Putrescine; L-Histidine; myo-Inositol; N-Acetyl-D-glucosamine; L-Proline; L-Amino acid; D-Mannose; Cobalt ion; D-Xylose; L-Valine; Cellobiose; L-Threonine; Maltose; Adenosine; Lactose; Nitrate; Taurine; Riboflavin; L-Arabinose; HCO3-; Nickel; Inosine; Uridine; Spermidine; Thiosulfate; Deoxyguanosine; D-Galacturonate; Lipopolysaccharide; Thiamine; Xylitol; Guanosine; Mannitol; L-Isoleucine; 5-Aminolevulinate; Pectate; Cytidine; Carnitine; L-Cystine; Raffinose; Erythritol; Deoxyuridine; Deoxyadenosine; Betaine; D-Sorbitol; D-Methionine; Phospholipid; Deoxycytidine; Choline sulfate; Cyclomaltodextrin; alpha,alpha-Trehalose; Orthophosphoric monoester; Hydroxyproline; Inositol 1-phosphate; 4-Trimethylammoniobutanoate; 4-Amino-5-hydroxymethyl-2-methylpyrimidine; Sodium cation; Cyanate; D-Allose; Phthalate; Xylobiose; Bacitracin; Chitobiose; Nopaline; D-Rhamnose; Xanthosine; Lipoprotein; Maltotriose; Maltodextrin; Oleandomycin; Isomaltotriose; Digalacturonate; 2-Aminoethylphosphonate; Galactose oligosaccharide; Methyl beta-D-galactoside; (E)-4-(Trimethylammonio)but-2-enoate; Octopine; Ciprofloxacin; Melibiose; Deoxyinosine; Vitamin B12; Fe(III)hydroxamate; Fe(III)dicitrate; Fe-enterobactin; Molybdate; Norfloxacin; Capsular polysaccharide; Lipo-oligosaccharide; Teichoic acid; Hemine; Sparfloxacin; Moxifloxacin; Polymyxin B; Colistin sulfate; Fe2+; Fe3+; Alkanesulfonate; Coelichelin; AI-2; Mannopine; Nickel(2+); N-Formyl-4-amino-5-aminomethyl-2-methylpyrimidine; alpha-1,5-L-Arabinobiose; alpha-1,5-L-Arabinotriose; alpha-1,5-L-Arabinotetraose; Aldotetraouronic acid; Tungstate; D-Galactofuranose; S-Methyl-L-cysteine; Maltotetraose
